Pentose and glucuronate interconversions in an organism or community that the file does not name
Subsystem of SRR9206167.asm1 (Gibbons-Lab/2021_microbiome_course_data), a genome-scale metabolic model of an organism or community that the file does not name. It holds 4 reactions and 2 genes.
The model file names no subsystems; reactions are grouped by the subsystem or pathway that their identifiers have in BiGG, VMH, KEGG or MetaCyc, so a group may be only a fragment of its pathway.

1. Alpha-N-arabinofuranosidase (ABFA)
   Alpha-L-Arabinan (3 subunits) + 2 H2O -> 3 L-Arabinose  (extracellular space)
   Genes: k141_39_21

2. D-arabinitol transport in via proton symporter (ABTpp2)
   D-Arabitol [extracellular space] + H+ [extracellular space] -> D-Arabitol [cytosol] + H+ [cytosol]
   Genes: k141_57_204

3. D-arabitol dehydrogenase (ABTDG), EC 1.1.1.11
   D-Arabitol + NAD+ <-> H+ + NADH + D-Xylulose  (cytosol)

4. D-ribulokinase (D-ribulose) (RBK_Dr), EC 2.7.1.16, 2.7.1.47
   ATP + D-Ribulose -> ADP + H+ + D-Ribulose 5-phosphate  (cytosol)